Cardiolipin Biosynthesis CL(i-12:0/i-18:0/i-14:0/a-21:0) (SMP0053149, PW054057)

Organism: Homo sapiens
Category: Disease

Description:
Cardiolipin (CL) is an important component of the inner mitochondrial membrane where it constitutes about 20% of the total lipid composition. It is essential for the optimal function of numerous enzymes that are involved in mitochondrial energy metabolism. (Wikipedia) Cardiolipin biosynthesis occurs mainly in the mitochondria, but there also exists an alternative synthesis route for CDP-diacylglycerol that takes place in the endoplasmic reticulum. This second route may supplement this pathway. All membrane-localized enzymes are coloured dark green in the image. First, dihydroxyacetone phosphate (or glycerone phosphate) from glycolysis is used by the cytosolic enzyme glycerol-3-phosphate dehydrogenase [NAD(+)] to synthesize sn-glycerol 3-phosphate. Second, the mitochondrial outer membrane enzyme glycerol-3-phosphate acyltransferase esterifies an acyl-group to the sn-1 position of sn-glycerol 3-phosphate to form 1-acyl-sn-glycerol 3-phosphate (lysophosphatidic acid or LPA). Third, the enzyme 1-acyl-sn-glycerol-3-phosphate acyltransferase converts LPA into phosphatidic acid (PA or 1,2-diacyl-sn-glycerol 3-phosphate) by esterifying an acyl-group to the sn-2 position of the glycerol backbone. PA is then transferred to the inner mitochondrial membrane to continue cardiolipin synthesis. Fourth, magnesium-dependent phosphatidate cytidylyltransferase catalyzes the conversion of PA into CDP-diacylglycerol. Fifth, CDP-diacylglycerol--glycerol-3-phosphate 3-phosphatidyltransferase synthesizes phosphatidylglycerophosphate (PGP). Sixth, phosphatidylglycerophosphatase and protein-tyrosine phosphatase dephosphorylates PGP to form phosphatidylglycerol (PG). Last, cardiolipin synthase catalyzes the synthesis of cardiolipin by transferring a phosphatidyl group from a second CDP-diacylglycerol to PG. It requires a divalent metal cation cofactor. Newly synthesized cardiolipins undergo remodeling, a process carried out by the enzyme tafazzin. A mutated tafazzin gene disrupts this post-synthetic remodeling and causes Barth syndrome (BTHS), an X-linked human disease (PMID: 16973164). BTHS patients seem to lack acyl specificity and consequently, many potential cardiolipin species can exist (PMID: 16226238).

Proteins:
Phosphatidate cytidylyltransferase 2 (CDS2, O95674); Cardiolipin synthase (CRLS1, Q9UJA2); CDP-diacylglycerol--glycerol-3-phosphate 3-phosphatidyltransferase, mitochondrial (PGS1, Q32NB8); Glycerol-3-phosphate acyltransferase 1, mitochondrial (GPAM, Q9HCL2); Glycerol-3-phosphate dehydrogenase [NAD(+)], cytoplasmic (GPD1, P21695); Phosphatidylglycerophosphatase and protein-tyrosine phosphatase 1 (PTPMT1, Q8WUK0); 1-acyl-sn-glycerol-3-phosphate acyltransferase epsilon (AGPAT5, Q9NUQ2)

Metabolites:
CDP-DG(i-12:0/i-18:0); CDP-DG(i-14:0/a-21:0); CL(i-12:0/i-18:0/i-14:0/a-21:0); Coenzyme A; Cytidine monophosphate; Cytidine triphosphate; Dihydroxyacetone phosphate; Glycerol 3-phosphate; Hydrogen Ion; Isododecanoyl-CoA; Isooctadecanoyl-CoA; LPA(i-12:0/0:0); NAD; NADH; PA(i-12:0/i-18:0); PG(i-12:0/i-18:0); PGP(i-12:0/i-18:0); Phosphate; Pyrophosphate; Water

Reactions and transport:
1. NADH + Dihydroxyacetone phosphate + Hydrogen Ion => NAD + Glycerol 3-phosphate; catalyst: Glycerol-3-phosphate dehydrogenase [NAD(+)], cytoplasmic (GPD1)
2. Isododecanoyl-CoA + Glycerol 3-phosphate => Coenzyme A + LPA(i-12:0/0:0); catalyst: Glycerol-3-phosphate acyltransferase 1, mitochondrial (GPAM)
3. LPA(i-12:0/0:0) + Isooctadecanoyl-CoA => Coenzyme A + PA(i-12:0/i-18:0); catalyst: 1-acyl-sn-glycerol-3-phosphate acyltransferase epsilon (AGPAT5)
4. Cytidine triphosphate + PA(i-12:0/i-18:0) => CDP-DG(i-12:0/i-18:0) + Pyrophosphate; catalyst: Phosphatidate cytidylyltransferase 2 (CDS2); EC 2.7.7.41
5. CDP-DG(i-12:0/i-18:0) + Glycerol 3-phosphate => Cytidine monophosphate + PGP(i-12:0/i-18:0); catalyst: CDP-diacylglycerol--glycerol-3-phosphate 3-phosphatidyltransferase, mitochondrial (PGS1); EC 2.7.8.5
6. Water + PGP(i-12:0/i-18:0) => PG(i-12:0/i-18:0) + Phosphate; catalyst: Phosphatidylglycerophosphatase and protein-tyrosine phosphatase 1 (PTPMT1)
7. CDP-DG(i-14:0/a-21:0) + PG(i-12:0/i-18:0) => Cytidine monophosphate + CL(i-12:0/i-18:0/i-14:0/a-21:0); catalyst: Cardiolipin synthase (CRLS1)

Linked pathways:
Glycolysis via Dihydroxyacetone phosphate

References:
PMID 16678169, PMID 21173190, PMID 22409430, PMID 18238778, PMID 16460752, PMID 24549054, PMID 7772607, PMID 14702039, PMID 17974005